Cardiolipin Biosynthesis CL(i-13:0/19:0/a-21:0/a-25:0) (PW247357)

Organism: Homo sapiens
Category: Metabolic

Summary
Cardiolipin (CL) is an important component of the inner mitochondrial membrane where it constitutes about 20% of the total lipid composition. It is essential for the optimal function of numerous enzymes that are involved in mitochondrial energy metabolism (Wikipedia). Cardiolipin biosynthesis occurs mainly in the mitochondria, but there also exists an alternative synthesis route for CDP-diacylglycerol that takes place in the endoplasmic reticulum. This second route may supplement this pathway. All membrane-localized enzymes are coloured dark green in the image. First, dihydroxyacetone phosphate (or glycerone phosphate) from glycolysis is used by the cytosolic enzyme glycerol-3-phosphate dehydrogenase [NAD(+)] to synthesize sn-glycerol 3-phosphate. Second, the mitochondrial outer membrane enzyme glycerol-3-phosphate acyltransferase esterifies an acyl-group to the sn-1 position of sn-glycerol 3-phosphate to form 1-acyl-sn-glycerol 3-phosphate (lysophosphatidic acid or LPA). Third, the enzyme 1-acyl-sn-glycerol-3-phosphate acyltransferase converts LPA into phosphatidic acid (PA or 1,2-diacyl-sn-glycerol 3-phosphate) by esterifying an acyl-group to the sn-2 position of the glycerol backbone. PA is then transferred to the inner mitochondrial membrane to continue cardiolipin synthesis. Fourth, magnesium-dependent phosphatidate cytidylyltransferase catalyzes the conversion of PA into CDP-diacylglycerol. Fifth, CDP-diacylglycerol--glycerol-3-phosphate 3-phosphatidyltransferase synthesizes phosphatidylglycerophosphate (PGP). Sixth, phosphatidylglycerophosphatase and protein-tyrosine phosphatase dephosphorylates PGP to form phosphatidylglycerol (PG). Last, cardiolipin synthase catalyzes the synthesis of cardiolipin by transferring a phosphatidyl group from a second CDP-diacylglycerol to PG. It requires a divalent metal cation cofactor.

Reactions among these elements
1. Dihydroxyacetone phosphate + NADH => Glycerol 3-phosphate + NAD; enzyme: Glycerol-3-phosphate dehydrogenase [NAD(+)], cytoplasmic (GPD1)
2. Isotridecanoyl-CoA + Glycerol 3-phosphate => Coenzyme A + LysoPA(i-13:0/0:0); enzyme: Glycerol-3-phosphate acyltransferase (GPAM)

Proteins
Glycerol-3-phosphate dehydrogenase [NAD(+)], cytoplasmic (GPD1, P21695); 1-Acyl-sn-glycerol-3-phosphate acyltransferase epsilon (AGPAT5, Q9NUQ2); Phosphatidate cytidylyltransferase 2 (CDS2, O95674); CDP-diacylglycerol--glycerol-3-phosphate 3-phosphatidyltransferase, mitochondrial (PGS1, Q32NB8); Phosphatidylglycerophosphatase and protein-tyrosine phosphatase 1 (PTPMT1, Q8WUK0); Cardiolipin synthase (CRLS1, Q9UJA2); Glycerol-3-phosphate acyltransferase

Genes in the diagram
GPAM

Metabolites
CDP-DG(a-21:0/a-25:0); Coenzyme A; Cytidine monophosphate; Cytidine triphosphate; Dihydroxyacetone phosphate; Glycerol 3-phosphate; Hydrogen Ion; Isotridecanoyl-CoA; LysoPA(i-13:0/0:0); NAD; NADH; Nonadecanoyl-CoA; PG(16:0/16:0); Phosphate; Pyrophosphate; Water

References
PMID 16678169, PMID 21173190, PMID 22409430, PMID 16460752